Energy metabolism in Listeria monocytogenes
Subsystem of Listeria_monocytogenes_SLCC_2378 (opencobra/cobratoolbox), a genome-scale metabolic model of Listeria monocytogenes. It holds 9 reactions and 25 genes.

1. ATP synthase (four protons for one ATP) (ATPS4)
   phosphate [cytosol] + ADP [cytosol] + 4 H+ [extracellular space] → H2O [cytosol] + 3 H+ [cytosol] + ATP [cytosol]
   Genes: (879088.6.peg.2542 or 879088.6.peg.106) and 879088.6.peg.2540 and 879088.6.peg.2541 and (879088.6.peg.110 or 879088.6.peg.2537) and (879088.6.peg.109 or 879088.6.peg.2538) and (879088.6.peg.108 or 879088.6.peg.2539) and 879088.6.peg.2543 and 879088.6.peg.2536

2. cytochrome oxidase bd (ubiquinol-8: 2 protons) (CYTBD)
   2 H+ [cytosol] + 0.5 O2 [cytosol] + Ubiquinol-8 [cytosol] → H2O [cytosol] + 2 H+ [extracellular space] + Ubiquinone-8 [cytosol]
   Genes: (879088.6.peg.2732 and 879088.6.peg.2731) or ((879088.6.peg.1143 or 879088.6.peg.2729) and (879088.6.peg.2730 or 879088.6.peg.1142))

3. menauinol oxidase (7:2 protons) (CYTB_B3)
   4 H+ [cytosol] + 0.5 O2 [cytosol] + Menaquinol 7 [cytosol] → H2O [cytosol] + 4 H+ [extracellular space] + Menaquinone 7 [cytosol]
   Genes: 879088.6.peg.20 and 879088.6.peg.17 and 879088.6.peg.19 and 879088.6.peg.18

4. Ferricytochrome-c:Fe2+ oxidoreductase (FICYTCOX)
   Fe2+ + Ferricytochrome c → Fe3+ + Ferrocytochrome C  (cytosol)

5. hydrogenase (ubiquinone-8: 2 protons) (HYD1)
   2 H+ [cytosol] + Ubiquinone-8 [cytosol] + Hydrogen [cytosol] → 2 H+ [extracellular space] + Ubiquinol-8 [cytosol]
   Genes: 879088.6.peg.2732

6. NADH dehydrogenase (ubiquinone-8 ) (NADH5)
   H+ + NADH + Ubiquinone-8 → NAD+ + Ubiquinol-8  (cytosol)
   Genes: 879088.6.peg.122 or 879088.6.peg.2272 or 879088.6.peg.2400

7. NADH dehydrogenase (demethylmenaquinone-8 & 0 protons) (NADH9)
   H+ + NADH + 2-Demethylmenaquinone 8 → NAD+ + 2-Demethylmenaquinol 8  (cytosol)
   Genes: 879088.6.peg.122 or 879088.6.peg.2272 or 879088.6.peg.2400

8. cytochrome oxidase bd (menaquinol-8: 2 protons) (CYTBD2)
   2 H+ [cytosol] + 0.5 O2 [cytosol] + Menaquinol 8 [cytosol] → H2O [cytosol] + 2 H+ [extracellular space] + Menaquinone 8 [cytosol]
   Genes: 879088.6.peg.2732 or 879088.6.peg.2731

9. NADH dehydrogenase (menaquinone-8 & 0 protons) (NADH10)
   H+ + NADH + Menaquinone 8 → NAD+ + Menaquinol 8  (cytosol)
   Genes: 879088.6.peg.122 or 879088.6.peg.2272 or 879088.6.peg.2400